Lactobacillus sp. UMNPBX15 (Tjmoutinho/Lactobacillus), a genome-scale metabolic model of Lactobacillus sp. UMNPBX15: subsystems with one or two reactions
The model file names no subsystems; reactions are grouped by the subsystem or pathway that their identifiers have in BiGG, VMH, KEGG or MetaCyc, so a group may be only a fragment of its pathway.

- H2O + NAD + trans-2-Methyl-5-isopropylhexa-2,5-dienal ⇌ NADH + 2 H+ + trans-2-Methyl-5-isopropylhexa-2,5-dienoic acid in the cytosol. trans-2-Methyl-5-isopropylhexa-2,5-dienal dehydrogenase (EC 1.2.1.-), encoded by 2042032_._3_._peg_._361.
- H2O + NAD + cis-2-Methyl-5-isopropylhexa-2,5-dienal ⇌ NADH + 2 H+ + cis-2-Methyl-5-isopropylhexa-2,5-dienoic acid in the cytosol. cis-2-Methyl-5-isopropylhexa-2,5-dienal dehydrogenase (EC 1.2.1.-), encoded by 2042032_._3_._peg_._361.
Subsystem: Limonene and pinene degradation

- S-Ribosylhomocysteine → Homocysteine + 4-5-dihydroxy-2-3-pentanedione in the cytosol. S-ribosylhomocysteine lyase (EC 4.4.1.21), encoded by 2042032_._3_._peg_._1034.
Subsystem: S-adenosyl-L-methionine cycle I

- ATP + D-fructose-6-phosphate ⇌ ADP + H+ + D-fructose-1,6-bisphosphate in the cytosol. ATP:D-fructose-6-phosphate 1-phosphotransferase (EC 2.7.1.11), encoded by 2042032_._3_._peg_._781 or (2042032_._3_._peg_._1929 or 2042032_._3_._peg_._1930).
- D-fructose-1,6-bisphosphate ⇌ Glycerone-phosphate + Glyceraldehyde3-phosphate in the cytosol. D-fructose-1,6-bisphosphate D-glyceraldehyde-3-phosphate-lyase (glycerone-phosphate-forming) (EC 4.1.2.13), encoded by 2042032_._3_._peg_._1641.
Subsystem: Methane metabolism

- H2O + PPi → 2 Phosphate + H+ in the cytosol. diphosphate phosphohydrolase (EC 3.6.1.1), encoded by 2042032_._3_._peg_._2068.
Subsystem: (aminomethyl)phosphonate degradation

- H2O + N-Acetyl-beta-alanine ⇌ Acetate + beta-Alanine in the cytosol. N-Acetyl-beta-alanine amidohydrolase (EC 3.5.1.21), encoded by 2042032_._3_._peg_._404.
Subsystem: beta-Alanine metabolism

- CTP + Ciliatine ⇌ PPi + H+ + CMPciliatine in the cytosol. CTP:ethanolamine-phosphate cytidylyltransferase (EC 2.7.7.14), encoded by 2042032_._3_._peg_._1119.
Subsystem: Phosphonate and phosphinate metabolism

- ATP + Acetate ⇌ ADP + Acetylphosphate in the cytosol. ATP:acetate phosphotransferase (EC 2.7.2.1, 2.7.2.15), encoded by 2042032_._3_._peg_._1293 or 2042032_._3_._peg_._485 or 2042032_._3_._peg_._972.
- Phosphate + Acetyl-CoA ⇌ CoA + Acetylphosphate in the cytosol. acetyl-CoA:phosphate acetyltransferase (EC 2.3.1.8), encoded by 2042032_._3_._peg_._518.
Subsystem: Taurine and hypotaurine metabolism

- H2O + NAD + beta-Alanopine ⇌ NADH + Pyruvate + H+ + beta-Alanine in the cytosol. N-(D-1-carboxyethyl)-beta-alanine:NAD+ oxidoreductase (beta-alanine-forming) (EC 1.5.1.26), encoded by 2042032_._3_._peg_._111.
Subsystem: pyruvate fermentation to opines

- NAD + CoA + Acetaldehyde ⇌ NADH + Acetyl-CoA + H+ in the cytosol. acetaldehyde:NAD+ oxidoreductase (CoA-acetylating) (EC 1.2.1.10), encoded by 2042032_._3_._peg_._1367.
- L-Phenylalanine + H+ → CO2 + Phenethylamine in the cytosol. L-phenylalanine carboxy-lyase (phenylethylamine-forming) (EC 4.1.1.28, 4.1.1.53), encoded by 2042032_._3_._peg_._1920.
Subsystem: Phenylalanine metabolism

- 2 Acetyl-CoA ⇌ CoA + Acetoacetyl-CoA in the cytosol. Acetyl-CoA:acetyl-CoA C-acetyltransferase (EC 2.3.1.9), encoded by 2042032_._3_._peg_._604 or 2042032_._3_._peg_._604.
- NAD + 1-Alcohol ⇌ NADH + H+ + RCHO in the cytosol. primary_alcohol:NAD+ oxidoreductase (EC 1.1.1.1, 1.1.1.71), encoded by 2042032_._3_._peg_._1367.
Subsystem: Fatty Acid Degradation

- H2O + 2 H+ + Citrulline ⇌ CO2 + NH3 + Ornithine in the cytosol. L-Citrulline N5-carbamoyldihydrolase (EC 3.5.1.20), encoded by 2042032_._3_._peg_._336.
Subsystem: L-proline biosynthesis II (from arginine)

- UDP-N-acetyl-D-mannosamine + Undecaprenyl diphospho N-acetyl-glucosamine ⇌ UDP + N-Acetyl-beta-D-mannosaminyl-1,4-N-acetyl-D- glucosaminyldiphosphoundecaprenol in the cytosol. UDP-N-acetyl-D-mannosamine:N-acetyl-beta-D-glucosaminyldiphosphoundecaprenol beta-1,4-N-acetylmannosaminyltransferase (EC 2.4.1.187), encoded by 2042032_._3_._peg_._136.
Subsystem: poly(ribitol phosphate) wall teichoic acid biosynthesis I (B. subtilis)

- S-Adenosyl-L-methionine + Cycloartenol ⇌ S-Adenosyl-homocysteine + H+ + 24-Methylenecycloartanol in the cytosol. rxn07312 (EC 2.1.1.41), encoded by 2042032_._3_._peg_._112.
- S-Adenosyl-L-methionine + Zymosterol ⇌ S-Adenosyl-homocysteine + H+ + Fecosterol in the cytosol. S-Adenosyl-L-methionine:zymosterol C-methyltransferase (EC 2.1.1.41), encoded by 2042032_._3_._peg_._112.
Subsystem: Steroid biosynthesis

- 2 Sucrose ⇌ D-Glucose + 1F-beta-D-Fructosylsucrose in the cytosol. sucrose:sucrose 1'-beta-D-fructosyltransferase (EC 2.4.1.99), encoded by 2042032_._3_._peg_._138.
Subsystem: fructan biosynthesis

- Glycerol [cytosol] ⇌ Glycerol [extracellular]. glycerol transport in/out via diffusion reversible, encoded by 2042032_._3_._peg_._1664 or 2042032_._3_._peg_._1965.
Subsystem: glycerol degradation I

- ATP + Dephospho-CoA ⇌ Adenine + 2'-(5''-triphosphoribosyl)-3'-dephospho-CoA in the cytosol. ATP:3'-dephospho-CoA 5-triphosphoribosyltransferase (EC 2.4.2.52, 2.7.8.25), encoded by 2042032_._3_._peg_._468.
Subsystem: citrate lyase activation

- L-Arginine + Glyceraldehyde3-phosphate ⇌ Phosphate + H+ + L-N2-(2-Carboxyethyl)arginine in the cytosol. rxn03762 (EC 2.5.1.66), encoded by 2042032_._3_._peg_._51.
Subsystem: Clavulanic acid biosynthesis

- Sedoheptulose 1,7-bisphosphate ⇌ Glycerone-phosphate + D-Erythrose4-phosphate in the cytosol. Sedoheptulose 1,7-bisphosphate D-glyceraldehyde-3-phosphate-lyase (EC 4.1.2.-, 4.1.2.13), encoded by 2042032_._3_._peg_._1641.
- Phosphate + D-fructose-6-phosphate → H2O + Acetylphosphate + D-Erythrose4-phosphate in the cytosol. D-fructose-6-phosphate D-erythrose-4-phosphate-lyase (adding phosphate; acetyl-phosphate-forming) (EC 4.1.2.22), encoded by 2042032_._3_._peg_._428.
Subsystem: Carbon fixation in photosynthetic organisms

- H2O + Acetyl-CoA + Acetoacetyl-CoA → CoA + H+ + HMG-CoA in the cytosol. acetyl-CoA:acetoacetyl-CoA C-acetyltransferase (thioester-hydrolysing, carboxymethyl-forming) (EC 2.3.3.10, 4.1.3.5), encoded by 2042032_._3_._peg_._602.
Subsystem: Synthesis and degradation of ketone bodies

- CMP + 2 H+ + Plasmenylethanolamine ⇌ CDPethanolamine + 1-Alkenyl-2-acylglycerol in the cytosol. rxn07261 (EC 2.7.8.1), encoded by 2042032_._3_._peg_._1814.
- CDPethanolamine + 1-Alkyl-2-acylglycerol ⇌ CMP + 2 H+ + 1-Alkyl-2-acylglycerophosphoethanolamine in the cytosol. CDPethanolamine:1-alkyl-2-acylglycerol ethanolaminephosphotransferase (EC 2.7.8.1), encoded by 2042032_._3_._peg_._1814.
Subsystem: Ether lipid metabolism

- UDP-galactose + Undecaprenylphosphate ⇌ UMP + alpha-D-Galactosyl-diphosphoundecaprenol in the cytosol. UDP galactose:undecaprenyl-phosphate galactose phosphotransferase (EC 2.7.8.6), encoded by 2042032_._3_._peg_._997.
Subsystem: succinoglycan biosynthesis

- H2O + NAD + 1-Hydroxy-2-naphthaldehyde ⇌ NADH + 2 H+ + 1-Hydroxy-2-naphthoate in the cytosol. rxn03921 (EC 1.2.1.-), encoded by 2042032_._3_._peg_._361.
- H2O + NAD + o-Formylbenzoic acid ⇌ NADH + 2 H+ + Phthalate in the cytosol. 2-formylbenzoate:NAD+ oxidoreductase (EC 1.2.1.78), encoded by 2042032_._3_._peg_._361.
Subsystem: Polycyclic aromatic hydrocarbon degradation

- 2-Oxo-6-aminocaproate → H2O + H+ + delta1-Piperideine-2-carboxylate in the cytosol. 6-Amino-2-oxohexanoate cyclation, no gene assigned.
Subsystem: Lysine degradation

- S-Adenosyl-L-methionine + Apigenin ⇌ S-Adenosyl-homocysteine + H+ + Acacetin in the cytosol. S-Adenosyl-L-methionine:5,7,4'-trihydroxyflavone 4'-O-methyltransferase (EC 2.1.1.75), encoded by 2042032_._3_._peg_._326.
Subsystem: Flavone and flavonol biosynthesis

- ACTN ⇌ (S)-Acetoin in the cytosol. (R)-Acetoin racemase (EC 5.1.2.4), encoded by 2042032_._3_._peg_._1410.
Subsystem: Butanoate metabolism

- Isopentenyldiphosphate + Farnesyldiphosphate → PPi + H+ + trans,trans,cis-Geranylgeranyl diphosphate in the cytosol. Farnesyl diphosphate:Isopentenyl diphosphate farnesyl cistransferase (EC 2.5.1.-), encoded by 2042032_._3_._peg_._319.
Subsystem: rubber biosynthesis

- H2O + NADP + Nitrite ⇌ NADPH + H+ + Nitrate in the cytosol. nitrite:NADP+ oxidoreductase (EC 1.7.1.2, 1.7.1.3), encoded by 2042032_._3_._peg_._1333.
Subsystem: Nitrogen metabolism

- DMAPP + Leachianone G ⇌ PPi + H+ + Sophoraflavanone G in the cytosol. dimethylallyl-diphosphate:leachianone-G 2''-dimethylallyltransferase (EC 2.5.1.71), encoded by 2042032_._3_._peg_._1978.
Subsystem: sophoraflavanone G biosynthesis

- Phosphoenolpyruvate + Glycerone ⇌ Pyruvate + Glycerone-phosphate in the cytosol. Phosphoenolpyruvate:glycerone phosphotransferase (EC 2.7.1.121), encoded by 2042032_._3_._peg_._1966 or 2042032_._3_._peg_._1966 or 2042032_._3_._peg_._1967 or 2042032_._3_._peg_._1968.
Subsystem: glycerol degradation V

- NAD + 6-Phospho-D-gluconate ⇌ NADH + CO2 + D-Ribulose5-phosphate in the cytosol. rxn11040 (EC 1.1.1.343, 1.1.1.44), encoded by 2042032_._3_._peg_._898.
Subsystem: heterolactic fermentation

- ADP [cytosol] + Phosphate [cytosol] + 4 H+ [extracellular] ⇌ H2O [cytosol] + ATP [cytosol] + 3 H+ [cytosol]. F(1)-ATPase (EC 3.6.3.14, 7.1.2.2), encoded by 2042032_._3_._peg_._460 and 2042032_._3_._peg_._461 and 2042032_._3_._peg_._462 and 2042032_._3_._peg_._463 and 2042032_._3_._peg_._464.
Subsystem: ATP biosynthesis

- L-Alanine ⇌ D-Alanine in the cytosol. alanine racemase (EC 5.1.1.1), encoded by 2042032_._3_._peg_._1158 or 2042032_._3_._peg_._1058.
- ATP + 2 D-Alanine → ADP + Phosphate + H+ + Ala-Ala in the cytosol. D-AlanineD-Alanine ligase (ADP-forming) (EC 6.3.2.4), no gene assigned.
Subsystem: D-Alanine metabolism

- L-Malate ⇌ H2O + Fumarate in the cytosol. (S)-malate hydro-lyase (fumarate-forming) (EC 4.2.1.2), encoded by 2042032_._3_._peg_._105.
Subsystem: Citrate cycle (TCA cycle)

- CTP + KDO → PPi + H+ + CMP-KDO in the cytosol. CTP:3-deoxy-D-manno-octulosonate cytidylyltransferase (EC 2.7.7.38), encoded by 2042032_._3_._peg_._318.
Subsystem: Lipopolysaccharide biosynthesis

- D-Lactate + Ubiquinone-8 → Pyruvate + Ubiquinol-8 in the cytosol. D-lactate dehydrogenase (EC 1.1.-.-, 1.1.2.4, 1.1.5.-), encoded by 2042032_._3_._peg_._1345.
Subsystem: superpathway of methylglyoxal degradation

- NADH + H+ + Ubiquinone-8 → NAD + Ubiquinol-8 in the cytosol. dihydronicotinamide adenine dinucleotide-coenzyme Q reductase (EC 1.6.5.2, 1.6.5.3, 1.6.5.9), encoded by 2042032_._3_._peg_._1628.
Subsystem: aerobic respiration I (cytochrome c)

- H2O + 2'-Hydroxybiphenyl-2-sulfinate ⇌ Sulfite + 2-Biphenylol in the cytosol. 2'-hydroxybiphenyl-2-sulfinate sulfohydrolase (EC 3.13.1.3), encoded by 2042032_._3_._peg_._1295.
Subsystem: dibenzothiophene desulfurization

- H2O + 3-Ketolactose ⇌ beta-D-Glucose + 3-Keto-beta-D-galactose in the cytosol. 3-Ketolactose galactohydrolase (EC 3.2.1.23), encoded by 2042032_._3_._peg_._1593 or 2042032_._3_._peg_._944.
Subsystem: lactose degradation II

- Violaxanthin ⇌ Neoxanthin in the cytosol. violaxanthin-neoxanthin isomerase (epoxide-opening) (EC 5.3.99.9), encoded by 2042032_._3_._peg_._655 or 2042032_._3_._peg_._929.
- 9'-cis-Neoxanthin ⇌ 9-cis-Violaxanthin in the cytosol. violaxanthin-neoxanthin isomerase (epoxide-opening) (EC 5.3.99.9), encoded by 2042032_._3_._peg_._655 or 2042032_._3_._peg_._929.
Subsystem: Carotenoid biosynthesis

- (Z)-Phenylacetaldehyde oxime ⇌ H2O + Benzyl cyanide in the cytosol. (Z)-phenylacetaldehyde-oxime hydro-lyase (EC 4.99.1.7), encoded by 2042032_._3_._peg_._1158.
Subsystem: Cyanoamino acid metabolism

- NADH + H+ + Chloral hydrate ⇌ H2O + NAD + Trichloroethanol in the cytosol. Trichloroethanol:NAD+ oxidoreductase (EC 1.1.1.1), encoded by 2042032_._3_._peg_._1367.
Subsystem: Metabolism of xenobiotics by cytochrome P450

- ATP + Glycerol ⇌ ADP + H+ + Glycerol-3-phosphate in the cytosol. ATP:glycerol 3-phosphotransferase (EC 2.7.1.30), encoded by 2042032_._3_._peg_._1290.
- NAD + Glycerol ⇌ NADH + H+ + D-Glyceraldehyde in the cytosol. Glycerol:NAD+ oxidoreductase (EC 1.1.1.-, 1.1.1.1, 1.1.1.21), encoded by 2042032_._3_._peg_._1367.
Subsystem: Glycerolipid metabolism

- CMP-N-acetylneuraminate + GM3 ⇌ CMP + H+ + GD3 in the cytosol. CMP-N-acetylneuraminate:alpha-N-acetylneuraminyl-2,3-beta-D-galactoside alpha-2,8-N-acetylneuraminyltransferase (EC 2.4.99.8), encoded by 2042032_._3_._peg_._1422.
- H2O + GM1 ⇌ Galactose + GM2 in the cytosol. D-Galactosyl-N-acetyl-D-galactosaminyl-(N-acetylneuraminyl)-D- galactosyl-D-glucosylceramide galactohydrolase (EC 3.2.1.23), encoded by 2042032_._3_._peg_._1593 or 2042032_._3_._peg_._944.
Subsystem: Glycosphingolipid biosynthesis - ganglio series

- H+ + 4-Carboxymuconolactone → CO2 + 3-oxoadipate-enol-lactone in the cytosol. 4-Carboxymuconolactone carboxy-lyase (EC 4.1.1.44), encoded by 2042032_._3_._peg_._215.
- H2O + NADP + CO2 + Quinol → NADPH + O2 + 2 H+ + 4-Hydroxybenzoate in the cytosol. 4-hydroxybenzoate,NADPH:oxygen oxidoreductase (1-hydroxylating, decarboxylating) (EC 1.14.13.64), no gene assigned.
Subsystem: Benzoate degradation

- Homocysteine + S-Methyl-L-methionine ⇌ 2 L-Methionine + H+ in the cytosol. S-methylmethionine homocysteine transmethylase (EC 2.1.1.10), encoded by 2042032_._3_._peg_._1754.
Subsystem: L-methionine salvage from L-homocysteine

- Mandelonitrile + Vicianose ⇌ H2O + (R)-Vicianin in the cytosol. rxn02604 (EC 3.2.1.119), encoded by 2042032_._3_._peg_._807.
Subsystem: vicianin bioactivation

- NADPH + H+ + N2-Acetyl-L-aminoadipyl-delta-phosphate → NADP + Phosphate + N2-Acetyl-L-aminoadipate semialdehyde in the cytosol. rxn04658 (EC 1.2.1.-), encoded by 2042032_._3_._peg_._361.
Subsystem: L-lysine biosynthesis V

- H2O + H+ + 5'-Deoxy-5-fluorocytidine ⇌ NH3 + Doxifluridine in the cytosol. 5'-deoxy-5-fluorocytidine aminohydrolase (EC 3.5.4.5), encoded by 2042032_._3_._peg_._1425.
Subsystem: Drug metabolism - other enzymes

- CO2 + 2-Oxobutyrate ⇌ H+ + Methyloxaloacetate in the cytosol. methyloxaloacetate carboxy-lyase (2-oxobutanoate-forming) (EC 4.1.1.3), encoded by 2042032_._3_._peg_._2037.
Subsystem: C5-Branched dibasic acid metabolism

- ATP + Sedoheptulose7-phosphate ⇌ ADP + H+ + Sedoheptulose 1,7-bisphosphate in the cytosol. ATP:Sedoheptulose 7-phosphate 1-phosphotransferase (EC 2.7.1.11), encoded by 2042032_._3_._peg_._781 or (2042032_._3_._peg_._1929 or 2042032_._3_._peg_._1930).
Subsystem: sedoheptulose bisphosphate bypass

- NADP + D-glucose-6-phosphate ⇌ NADPH + H+ + 6-phospho-D-glucono-1-5-lactone in the cytosol. D-glucose-6-phosphate:NADP+ 1-oxidoreductase (EC 1.1.1.363, 1.1.1.49), encoded by 2042032_._3_._peg_._698.
Subsystem: pentose phosphate pathway (oxidative branch) I

- ATP + L-Glutamate + Dihydropteroate → ADP + Phosphate + H+ + Dihydrofolate in the cytosol. 7,8-dihydropteroate:L-glutamate ligase (ADP-forming) (EC 6.3.2.12, 6.3.2.17), encoded by 2042032_._3_._peg_._1826 and 2042032_._3_._peg_._1826.
- ATP + L-Glutamate + Tetrahydrofolate → ADP + Phosphate + H+ + THF-L-glutamate in the cytosol. Tetrahydrofolate:L-glutamate gamma-ligase (ADP-forming) (EC 6.3.2.17), encoded by 2042032_._3_._peg_._1826 and 2042032_._3_._peg_._1826.
Subsystem: Folate biosynthesis

- D-Arabinonate ⇌ H2O + 2-Dehydro-3-deoxy-D-xylonate in the cytosol. D-Arabinonate hydro-lyase (EC 4.2.1.5), encoded by 2042032_._3_._peg_._162 or 2042032_._3_._peg_._166 or 2042032_._3_._peg_._574.
Subsystem: superpathway of pentose and pentitol degradation

- H2O + NAD + L-Isoleucine → NADH + NH3 + H+ + 3MOP in the cytosol. L-Isoleucine:NAD+ oxidoreductase(deaminating) (EC 1.4.1.9), no gene assigned.
Subsystem: Valine, leucine and isoleucine biosynthesis

- NAD + CoA + 4MOP → NADH + CO2 + Isovaleryl-CoA in the cytosol. 4-methyl-2-oxopentanoate:NAD+ oxidoreductase (CoA-mehtylpropanoylating) (EC 1.2.1.25), no gene assigned.
Subsystem: L-leucine degradation I

- NAD + CoA + 3MOP → NADH + CO2 + 2-Methylbutyryl-CoA in the cytosol. (S)-3-methyl-2-oxopentanoate:NAD+ 2-oxidoreductase (CoA-methylbutanoylating) (EC 1.2.1.-, 1.2.1.25), no gene assigned.
Subsystem: L-isoleucine degradation I

- CoA + CO2 + Acetoacetyl-ACP → Acetyl-CoA + Malonyl-acyl-carrierprotein- in the cytosol. FabH (EC 2.3.1.180), no gene assigned.
- ocdca + ACP → H2O + Octadecanoyl-ACP in the cytosol. fatty-acyl-ACP hydrolase (EC 3.1.2.14), no gene assigned.
Subsystem: Fatty acid biosynthesis

- 1-4-Dihydroxy-2-naphthoate + Farnesylfarnesylgeraniol → CO2 + PPi + 2-Demethylmenaquinol 8 in the cytosol. 1,4-dihydroxy-2-naphthoate octaprenyltransferase (EC 2.5.1.74), no gene assigned.
- S-Adenosyl-L-methionine + 2-Demethylmenaquinol 8 → S-Adenosyl-homocysteine + H+ + Menaquinol 8 in the cytosol. S-adenosylmethione:2-demthylmenaquinole methyltransferase (menaquinone 8) (EC 2.1.1.163), no gene assigned.
Subsystem: superpathway of chorismate metabolism

- UDP-N-acetylglucosamine + Undecaprenylphosphate → UMP + Undecaprenyl diphospho N-acetyl-glucosamine in the cytosol. UDP-N-acetyl-D-glucosamine:undecaprenyl-phosphate N-acetyl-D-glucosamine phosphotransferase (EC 2.7.8.33), no gene assigned.
Subsystem: enterobacterial common antigen biosynthesis